iCW773 (kaistsystemsbiology/MEResource), a genome-scale metabolic model of an organism or community that the file does not name: subsystems with one or two reactions
The model file names no subsystems; reactions are grouped by the subsystem or pathway that their identifiers have in BiGG, VMH, KEGG or MetaCyc, so a group may be only a fragment of its pathway.

Nucleotide Metabolism
1. adenylate kinase (ADK2), EC 2.7.4.3
   ATP + dAMP <=> ADP + dADP  (cytoplasm)
   Genes: cg0648 [g18]

Murein Recycling
1. N-Acetyl-D-glucosamine(anhydrous)N-Acetylmuramyl-tetrapeptide amidase (AGM4PApp)
   N-Acetyl-D-glucosamine(anhydrous)N-Acetylmuramyl-tetrapeptide + H2O => L-alanine-D-glutamate-meso-2,6-diaminoheptanedioate-D-alanine + N-Acetyl-D-glucosamine(anhydrous)N-Acetylmuramic acid  (cytoplasm)
   Genes: cg0789 [g28]

Glycine, serine and threonine metabolism
1. betaine-aldehyde dehydrogenase (BETALDHx), EC 1.2.1.8
   Betaine aldehyde + H2O + NAD+ => Glycine betaine + 2 H+ + NADH  (cytoplasm)
   Genes: cg0637 [g67]

Alternate Carbon and Nitrogen source, Amines and Polyamines Metabolism
1. betaine-aldehyde dehydrogenase (BETALDHy), EC 1.2.1.8
   Betaine aldehyde + H2O + NADP+ => Glycine betaine + 2 H+ + NADPH  (cytoplasm)
   Genes: cg0637 [g67]

Butanoate metabolism
1. HCO3 equilibration reaction (HCO3E), EC 4.2.1.1
   CO2 + H2O <=> H+ + Bicarbonate  (cytoplasm)
   Genes: cg2954 [g104]

Sulfur metabolism
1. sulfite reductase (NADPH2) (SULRi)
   5 H+ + 3 NADPH + Sulfite => 3 H2O + Hydrogen sulfide + 3 NADP+  (cytoplasm)
   Genes: cg3118 [g107] and cg3119 [g108]

Glyoxylate Metabolism
1. glycerate kinase (GLYCK), EC 2.7.1.31
   ATP + (R)-Glycerate => 3-Phospho-D-glycerate + ADP + H+  (cytoplasm)
   Genes: cg2283 [g207]

ROS Detoxification
1. catalase (CAT), EC 1.11.1.21, 1.11.1.6
   2 Hydrogen peroxide => 2 H2O + O2  (cytoplasm)
   Genes: cg0310 [g272]
2. superoxide dismutase (SPODM), EC 1.15.1.1
   2 H+ + 2 Superoxide anion => Hydrogen peroxide + O2  (cytoplasm)
   Genes: cg3237 [g491] Closed in the default model.

Fatty acid biosynthesis
1. Biotin carboxylase (BTNC), EC 6.3.4.14, 6.4.1.1
   ATP + Holo-[carboxylase] + CO2 + H2O => ADP + carboxybiotin-carboxyl-carrier protein + 2 H+ + Phosphate  (cytoplasm)

Inositol phosphate metabolism
1. myo-inositol 1-phosphate synthase (MI1PS), EC 5.5.1.4
   D-Glucose 6-phosphate => 1D-myo-Inositol 3-phosphate  (cytoplasm)
   Genes: cg3323 [g601]

Lipopolysaccharide Biosynthesis / Recycling
1. UDP-3-O-(3-hydroxymyristoyl)glucosamine acyltransferase (U23GAAT), EC 2.3.1.191
   (R)-3-Hydroxytetradecanoyl-[acyl-carrier protein] + UDP-3-O-(3-hydroxytetradecanoyl)-D-glucosamine => acyl carrier protein + H+ + UDP-2,3-bis(3-hydroxytetradecanoyl)glucosamine  (cytoplasm)
   Genes: cg1578 [g627] or cg2472 [g600] or cg3050 [g628] or cg3163 [g629] or cg3200 [g630]
2. UDP-N-acetylglucosamine acyltransferase (UAGAAT), EC 2.3.1.129
   (R)-3-Hydroxytetradecanoyl-[acyl-carrier protein] + UDP-N-acetyl-D-glucosamine <=> acyl carrier protein + UDP-3-O-(3-hydroxytetradecanoyl)-N-acetylglucosamine  (cytoplasm)
   Genes: cg1578 [g627] or cg2472 [g600] or cg3050 [g628] or cg3163 [g629] or cg3200 [g630]

Methylglyoxal Metabolism
1. hydroxyacylglutathione hydrolase (GLYOX), EC 3.1.2.6
   H2O + (R)-S-Lactoylglutathione => Reduced glutathione + H+ + D-Lactate  (cytoplasm)
   Genes: cg0071 [g675]
2. lactoylglutathione lyase (LGTHL), EC 4.4.1.5
   Reduced glutathione + Methylglyoxal => (R)-S-Lactoylglutathione  (cytoplasm)
   Genes: cg1073 [g676]

Biomass and maintenance functions
1. nucleoside-triphosphatase (ATP) (NTP1), EC 3.6.1.15, 3.6.1.3, 3.6.1.5
   ATP + H2O => ADP + H+ + Phosphate  (cytoplasm)
2. ATP maintenance requirement (ATPM), EC 3.6.1.15, 3.6.1.3, 3.6.1.5
   ATP + H2O => ADP + H+ + Phosphate  (cytoplasm)

Respiration
1. polyphosphate kinase (PPKr)
   ATP + Phosphate <=> ADP + Diphosphate  (cytoplasm)